ARA (lmarmiesse/TIMViz): epoxysqualene biosynthesis
Organism: Arabidopsis thaliana
3 reactions and 10 genes.

1. presqualene diphosphate (RXN_12263)
   2 (2E,6E)-farnesyl diphosphate → diphosphate + presqualene diphosphate  (cytosol)
   Genes: SQS2 or SQS1

2. squalene synthase (RXN66_281)
   H+ + presqualene diphosphate + NAD(P)H → NAD(P)+ + diphosphate + squalene  (cytosol)
   Genes: SQS2 or SQS1

3. SQUALENE-MONOOXYGENASE-RXN (SQUALENE_MONOOXYGENASE_RXN), EC 1.14.13.132
   H+ + oxygen + NADPH + squalene → H2O + (3S)-2,3-epoxy-2,3-dihydrosqualene + NADP+  (cytosol)
   Genes: SQP2 or AT5G24155 or SQE6 or GQT-2255 or SQE3 or SQE2 or XF1 or SQP1